Histidine metabolism in an organism or community that the file does not name
Subsystem of MS_reconstructed_model.sbml (mishakula-group/BioEMMA_article), a genome-scale metabolic model of an organism or community that the file does not name. It holds 10 reactions and 8 genes.
The model file names no subsystems; reactions are grouped by the subsystem or pathway that their identifiers have in BiGG, VMH, KEGG or MetaCyc, so a group may be only a fragment of its pathway.

1. 1-(5-phospho-D-ribosyl)-ATP:diphosphate phospho-alpha-D-ribosyl-transferase (rxn00789_c0), EC 2.4.2.17
   ATP + PRPP => PPi + H+ + Phosphoribosyl-ATP  (cytosol)
   Genes: JOIDHODP_04025

2. Phosphoribosyl-ATP pyrophosphohydrolase (rxn02834_c0), EC 3.6.1.31
   H2O + Phosphoribosyl-ATP => PPi + 2 H+ + Phosphoribosyl-AMP  (cytosol)
   Genes: JOIDHODP_04018

3. 1-(5-phospho-D-ribosyl)-AMP 1,6-hydrolase (rxn02835_c0), EC 3.5.4.19
   H2O + Phosphoribosyl-AMP <=> phosphoribosylformiminoaicar-phosphate  (cytosol)
   Genes: JOIDHODP_04018

4. N-(5'-Phospho-D-ribosylformimino)-5-amino-1- (5''-phospho-D-ribosyl)-4-imidazolecarboxamide ketol-isomerase (rxn03175_c0), EC 5.3.1.16
   H+ + phosphoribosylformiminoaicar-phosphate <=> phosphoribulosylformimino-AICAR-phosphate  (cytosol)
   Genes: JOIDHODP_04020

5. Imidazole-glycerol-3-phosphate synthase (rxn03135_c0), EC 2.4.2.-, 4.1.3.-, 4.3.2.10
   L-Glutamine + phosphoribulosylformimino-AICAR-phosphate => L-Glutamate + 2 H+ + D-erythro-imidazol-glycerol-phosphate + AICAR  (cytosol)
   Genes: JOIDHODP_04021 or JOIDHODP_04019

6. 5-Amino-2-oxopentanoate:2-oxoglutarate aminotransferase (rxn02320_c0), EC 2.6.1.9
   2-Oxoglutarate + L-histidinol-phosphate <=> L-Glutamate + imidazole acetol-phosphate  (cytosol)
   Genes: JOIDHODP_04023

7. D-erythro-1-(Imidazol-4-yl)glycerol 3-phosphate hydro-lyase (rxn02473_c0), EC 4.2.1.19
   D-erythro-imidazol-glycerol-phosphate => H2O + imidazole acetol-phosphate  (cytosol)
   Genes: JOIDHODP_04022

8. L-Histidinol-phosphate phosphohydrolase (rxn02160_c0), EC 3.1.3.15
   H2O + L-histidinol-phosphate => Phosphate + L-Histidinol  (cytosol)
   Genes: JOIDHODP_04022

9. L-Histidinol:NAD+ oxidoreductase (rxn02159_c0), EC 1.1.1.23
   NAD + L-Histidinol <=> NADH + H+ + L-Histidinal  (cytosol)
   Genes: JOIDHODP_04024

10. L-Histidinal:NAD+ oxidoreductase (rxn00863_c0), EC 1.1.1.23
   H2O + NAD + L-Histidinal => NADH + 2 H+ + L-Histidine  (cytosol)
   Genes: JOIDHODP_04024

Genes: JOIDHODP_04025, JOIDHODP_04024, JOIDHODP_04022, JOIDHODP_04023, JOIDHODP_04018, JOIDHODP_04021, JOIDHODP_04019, JOIDHODP_04020